Oxidative Phosphorylation in Burkholderia gladioli
Subsystem of Burkholderia.gladioli_21_model (LanCong07/maize), a genome-scale metabolic model of Burkholderia gladioli. It holds 12 reactions and 6 genes.
The model file names no subsystems; reactions are grouped by the subsystem or pathway that their identifiers have in BiGG, VMH, KEGG or MetaCyc, so a group may be only a fragment of its pathway.

reaction | equation | compartment | EC | gene rule | PMID
ATPS4rpp: ATP synthase (four protons for one ATP) (periplasm) | ADP [cytosol] + 4 H+ [periplasm] + Phosphate [cytosol] <-> ATP [cytosol] + H2O [cytosol] + 3 H+ [cytosol] | several | 3.6.3.14 | - | -
CA2abc: Calcium transport via ABC system | ATP [cytosol] + Calcium [extracellular space] + H2O [cytosol] -> ADP [cytosol] + Calcium [cytosol] + H+ [cytosol] + Phosphate [cytosol] | several | 3.6.3.8 | - | -
CYTBD: Cytochrome oxidase bd (ubiquinol-8: 2 protons) | 2 H+ [cytosol] + 0.5 O2 [cytosol] + Ubiquinol-8 [cytosol] -> H2O [cytosol] + 2 H+ [extracellular space] + Ubiquinone-8 [cytosol] | several | - | bin4_fa_2 or (bin4_fa_2 and bin4_fa_48) | -
CYTBO3_4pp: Cytochrome oxidase bo3 (ubiquinol-8: 4 protons) (periplasm) | 4 H+ [cytosol] + 0.5 O2 [cytosol] + Ubiquinol-8 [cytosol] -> H2O [cytosol] + 4 H+ [periplasm] + Ubiquinone-8 [cytosol] | several | - | bin4_fa_2 or bin4_fa_51 | -
CYTCAA3pp: Cytochrome c oxidase aa3  2 protons1 electron    periplasm | 2 Ferrocytochrome c C42H53FeN8O6S2 [cytosol] + 2 H+ [cytosol] + 0.5 O2 [cytosol] -> 2 Ferricytochrome c C42H52FeN8O6S2 [cytosol] + H2O [cytosol] + 2 H+ [periplasm] | several | - | bin4_fa_48 | -
FDH4pp: Formate dehydrogenase (quinone-8) (periplasm) | Formate [periplasm] + 2 H+ [cytosol] + Ubiquinone-8 [cytosol] -> CO2 [periplasm] + H+ [periplasm] + Ubiquinol-8 [cytosol] | several | - | bin4_fa_24 | -
GLCDpp: Glucose dehydrogenase (ubiquinone-8 as acceptor) (periplasm) | D-Glucose [periplasm] + H2O [periplasm] + Ubiquinone-8 [cytosol] -> D-Gluconate [periplasm] + H+ [periplasm] + Ubiquinol-8 [cytosol] | several | - | bin4_fa_56 | -
NADH16pp: NADH dehydrogenase (ubiquinone-8 & 3 protons) (periplasm) | 4 H+ [cytosol] + NADH [cytosol] + Ubiquinone-8 [cytosol] -> 3 H+ [periplasm] + NAD+ [cytosol] + Ubiquinol-8 [cytosol] | several | 1.6.5.3 | - | -
NO3R1pp: Nitrate reductase (Ubiquinol-8) (periplasm) | 2 H+ [cytosol] + Nitrate [cytosol] + Ubiquinol-8 [cytosol] -> H2O [cytosol] + 2 H+ [periplasm] + Nitrite [cytosol] + Ubiquinone-8 [cytosol] | several | - | bin4_fa_59 | -
TRDR: Thioredoxin reductase (NADPH) | H+ + NADPH + Oxidized thioredoxin -> NADP+ + Reduced thioredoxin | cytosol | 1.6.4.5, 1.8.1.9 | - | -
FDH5pp: Formate Dehydrogenase (menaquinone-8) (periplasm) | Formate [periplasm] + 2 H+ [cytosol] + Menaquinone 8 [cytosol] -> CO2 [periplasm] + H+ [periplasm] + Menaquinol 8 [cytosol] | several | - | bin4_fa_24 | -
NO3R2pp: Nitrate reductase (Menaquinol-8) (periplasm) | 2 H+ [cytosol] + Menaquinol 8 [cytosol] + Nitrate [cytosol] -> H2O [cytosol] + 2 H+ [periplasm] + Menaquinone 8 [cytosol] + Nitrite [cytosol] | several | - | bin4_fa_59 | -

Genes: bin4_fa_2, bin4_fa_48, bin4_fa_51, bin4_fa_24, bin4_fa_56, bin4_fa_59